Glycerophospholipid metabolism in an organism or community that the file does not name
Subsystem of S13_minglc_871_04-11-2021 (andreas-wagner-uzh/community-assembly-2022), a genome-scale metabolic model of an organism or community that the file does not name. It holds 3 reactions.
The model file names no subsystems; reactions are grouped by the subsystem or pathway that their identifiers have in BiGG, VMH, KEGG or MetaCyc, so a group may be only a fragment of its pathway.

- H2O + Phosphoethanolamine → Phosphate + etha in the cytosol. Phosphoethanolamine phosphohydrolase, no gene assigned.
- etha ⇌ NH3 + Acetaldehyde in the cytosol. Ethanolamine ammonia-lyase, no gene assigned.
- H2O + Phosphocholine → Phosphate + chol in the cytosol. Phosphocholine phosphohydrolase, no gene assigned.